Organism: Tannerella forsythia
Category: Metabolite Pathway / Metabolic
Propagated by homology from SMP0001064

Summary
Phospholipids are membrane components in E. coli. The major phospholipids of E. coli are phosphatidylethanolamine, phosphatidylglycerol, and cardiolipin. All phospholipids contain sn-glycerol-3-phosphate esterified with fatty acids at the sn-1 and sn-2 positions. The reaction starts from a glycerone phosphate (dihydroxyacetone phosphate) produced in glycolysis. The glycerone phosphate is transformed into an sn-glycerol 3-phosphate (glycerol 3 phosphate) by NADPH-driven glycerol-3-phosphate dehydrogenase. sn-Glycerol 3-phosphate is transformed to a 1-acyl-sn-glycerol 3-phosphate (lysophosphatidic acid). This can be achieved by an sn-glycerol-3-phosphate acyltransferase that interacts either with a long-chain acyl-CoA or with an acyl-[acp]. The 1-acyl-sn-glycerol 3-phosphate is transformed into a 1,2-diacyl-sn-glycerol 3-phosphate (phosphatidic acid) through a 1-acylglycerol-3-phosphate O-acyltransferase. This compound is then converted into a CPD-diacylglycerol through a CTP phosphatidate cytididyltransferase. CPD-diacylglycerol can be transformed either into an L-1-phosphatidylserine or an L-1-phosphatidylglycerol-phosphate through a phosphatidylserine synthase or a phosphatidylglycerophosphate synthase, respectively. The L-1-phosphatidylserine transforms into L-1-phosphatidylethanolamine through a phosphatidylserine decarboxylase. On the other hand, L-1-phosphatidylglycerol-phosphate gets transformed into an L-1-phosphatidyl-glycerol through a phosphatidylglycerophosphatase. These 2 products combine to produce a cardiolipin and an ethanolamine. The L-1 phosphatidyl-glycerol can also interact with cardiolipin synthase resulting in a glycerol and a cardiolipin.

Pathway: Phospholipid Biosynthesis CL(14:0/18:1(9Z)/17:0cycw7/14:0) (SMP0647301)